One subsystem of AGORA2 Bradyrhizobium yuanmingense CCBAU 35157, a genome-scale metabolic model of Bradyrhizobium yuanmingense CCBAU 35157, version 2.01: 7 reactions and 19 genes.

1. Sulfate adenyltransferase, EC 2.7.7.4
   ATP + GTP + H2O + sulfate -> 5-adenylyl sulfate(2-) + GDP + phosphate + Diphosphate  (cytosol)
   Genes: (IC46_RS10500 or IC46_RS36735 or IC46_RS02925) and (IC46_RS10505 or IC46_RS36730 or IC46_RS02920)
   MetaNetX MNXR69878

2. AMP,sulfite:(FAD) oxidoreductase, EC 1.8.99.2
   AMP + FAD + 2 H+ + Sulfite <-> 5-adenylyl sulfate(2-) + FADH2  (cytosol)
   Genes: IC46_RS14675 and IC46_RS14670
   MetaNetX MNXR85785

3. sulfite reductase (NADPH2), EC 1.8.2.2
   3 H2O + Hydrogen sulfide + 3 NADP+ <-> 5 H+ + 3 NADPH + Sulfite  (cytosol)
   Genes: IC46_RS02940 and IC46_RS13465
   MetaNetX MNXR84247

4. Taurine dioxygenase, EC 1.14.11.17
   2-Oxoglutarate + O2 + Taurine -> Aminoacetaldehyde + CO2 + H+ + Sulfite + Succinate  (cytosol)
   Genes: IC46_RS27310 or IC46_RS09355
   MetaNetX MNXR69939

5. FMN-dependent monooxygenase taurine
   Reduced FMN + O2 + Taurine -> Aminoacetaldehyde + FMN + H2O + H+ + Sulfite  (cytosol)
   Genes: IC46_RS04235 or IC46_RS17020
   MetaNetX MNXR82821

6. AMP,sulfite:thioredoxin-disulfide oxidoreductase(adenosine-5-phosphosulfate-forming), EC 1.8.4.10
   H2O + Phosphoadenosine phosphosulfate + Reduced thioredoxin -> AMP + 2 H+ + phosphate + Sulfite + Oxidized thioredoxin  (cytosol)
   Genes: IC46_RS02950 and IC46_RS02950
   MetaNetX MNXR81713

7. Thioredoxin reductase (EC 1.8.1.9)
   H+ + NADPH + Oxidized thioredoxin <-> NADP+ + Reduced thioredoxin  (cytosol)
   Genes: IC46_RS30945 or IC46_RS22260 or IC46_RS32655 or IC46_RS35700
   MetaNetX MNXR84310

Genes: IC46_RS14675, IC46_RS14670, IC46_RS02950, IC46_RS10500, IC46_RS36735, IC46_RS02925, IC46_RS10505, IC46_RS36730, IC46_RS02920, IC46_RS02940, IC46_RS13465, IC46_RS27310, IC46_RS09355, IC46_RS04235, IC46_RS17020, IC46_RS30945, IC46_RS22260, IC46_RS32655, IC46_RS35700

Subsystem: Sulfur metabolism